Pathway: Streptomycin biosynthesis - Acinetobacter sp. Tol 5
KEGG pathway aciz00521
Organism: Acinetobacter sp. Tol 5 (Prokaryotes > Bacteria > other Gammaproteobacteria > Acinetobacter)
The steps and any description are KEGG's general ones. This genome's genes are matched to them by orthology.
Class: Metabolism > Biosynthesis of other secondary metabolites

Streptomycin is an aminocyclitol-aminoglycoside antibiotic produced by Streptomyces griseus. Streptomycin consists of aminocyclitol (streptidine), 6-deoxyhexose (streptose), and N-methyl-L-glucosamine moieties, which are formed by independent biosynthetic pathways. All of the moieties are derived from D-glucose. The streptidine moiety is synthesized via myo-inositol, which is then oxidized at C-1 and transaminated to give scyllo-inosamine. After phosphorylation, the compound is transamidinated by arginine. The same procedure is repeated at the C-3 position. The streptose moiety is made from D-glucose via a dTDP-glucose pathway. The exact biosynthetic route for the N-methyl-L-glucosamine moiety is unknown, though the biosynthetic gene cluster have been proposed.

Reactions
- dTDP-glucose => dTDP-4-oxo-6-deoxy-D-glucose. dTDP-glucose <=> dTDP-4-oxo-6-deoxy-D-glucose + H2O (R06513, EC 4.2.1.46). Catalysed by dTDP-glucose 4,6-dehydratase: rfbB_2 (TOL5_41800).
- D-Glucose 1-phosphate <=> D-Glucose 6-phosphate (R08639, EC 5.4.2.2). Catalysed by phosphomannomutase / phosphoglucomutase: cpsG_1 (TOL5_33470).
- 1D-myo-Inositol 3-phosphate => myo-Inositol. 1D-myo-Inositol 3-phosphate + H2O <=> myo-Inositol + Orthophosphate (R01187, EC 3.1.3.25). Catalysed by myo-inositol-1(or 4)-monophosphatase: suhB (TOL5_38090).
